One subsystem of Ruminococcus_bromii (ChildrenGutMicrobialGEMs), a genome-scale metabolic model of Ruminococcus bromii: 4 reactions.

1. sn-Glycerol-3-phosphate:NADP+ 2-oxidoreductase, EC 1.1.1.261
   NADP + Glycerol-3-phosphate <-> H+ + NADPH + Glycerone-phosphate  (cyrosol)

2. sn-Glycerol-3-phosphate:NAD+ 2-oxidoreductase, EC 1.1.1.261
   Glycerol-3-phosphate + NAD <-> H+ + NADH + Glycerone-phosphate  (cyrosol)

3. sn-Glycero-3-phosphoethanolamine glycerophosphohydrolase, EC 3.1.4.2
   Glycerol-3-phosphate + Aminoethanol -> H2O + Glycerophosphoethanolamine  (cyrosol)
   Genes: unknown gene

4. CDPglycerol phosphoglycerohydrolase, EC 3.6.1.16
   CMP + Glycerol-3-phosphate -> H2O + CDPglycerol  (cyrosol)
   Genes: unknown gene

Subsystem: Glycerophospholipid metabolism